One subsystem of Parageobacillus thermoglucosidasius NCIMB 11955 genome-scale model (HaijiaoShi/BIM), a genome-scale metabolic model of Parageobacillus thermoglucosidasius: 11 reactions and 4 genes.

reaction | equation | compartment | EC | gene rule | PMID
(S)-3-Hydroxybutanoyl-CoA:NAD+ oxidoreductase | NAD+ + (S)-3-Hydroxybutanoyl-CoA <=> Acetoacetyl-CoA + NADH + H+ | cytosol | 1.1.1.35 | G_RTMO02306 | -
Toluene,NADPH:oxogen oxidoreductase (3-hydroxylating) | Toluene + NADPH + Oxygen + H+ => H2O + 3-Cresol + NADP+ | cytosol | 1.14.13.- | G_RTMO01898 | -
3-Cresol,NADPH:oxogen oxidoreductase (2-hydroxylating) | 3-Cresol + NADPH + Oxygen + H+ => H2O + NADP+ + 2,3-Dihydroxytoluene | cytosol | 1.14.13.7 | G_RTMO01898 | -
(S)-3-Hydroxyhexadecanoyl-CoA:NAD+ oxidoreductase | (S)-3-Hydroxyhexadecanoyl-CoA + NAD+ <=> 3-Oxopalmitoyl-CoA + NADH + H+ | cytosol | 1.1.1.35, 1.1.1.211 | G_RTMO02306 | -
(S)-3-Hydroxytetradecanoyl-CoA:NAD+ oxidoreductase | (S)-3-Hydroxytetradecanoyl-CoA + NAD+ <=> 3-Oxotetradecanoyl-CoA + NADH + H+ | cytosol | 1.1.1.35, 1.1.1.211 | G_RTMO02306 | -
(S)-3-hydroxydodecanoyl-CoA:NAD+ oxidoreductase | (S)-3-Hydroxydodecanoyl-CoA + NAD+ <=> 3-Oxododecanoyl-CoA + NADH + H+ | cytosol | 1.1.1.35, 1.1.1.211 | G_RTMO02306 | -
(S)-hydroxydecanoyl-CoA:NAD+ oxidoreductase | (S)-Hydroxydecanoyl-CoA + NAD+ <=> 3-Oxodecanoyl-CoA + NADH + H+ | cytosol | 1.1.1.35, 1.1.1.211 | G_RTMO02306 | -
(S)-hydroxyoctanoyl-CoA:NAD+ oxidoreductase | (S)-Hydroxyoctanoyl-CoA + NAD+ <=> 3-Oxooctanoyl-CoA + NADH + H+ | cytosol | 1.1.1.35, 1.1.1.211 | G_RTMO02306 | -
(S)-hydroxyhexanoyl-CoA:NAD+ oxidoreductase | (S)-Hydroxyhexanoyl-CoA + NAD+ <=> 3-Oxohexanoyl-CoA + NADH + H+ | cytosol | 1.1.1.35, 1.1.1.211 | G_RTMO02306 | -
Phenol hydratase | p-Benzenediol + NADPH + Oxygen + H+ => H2O + NADP+ + hydroxyquinol | cytosol | 1.14.13.7 | G_RTMO06188 | -
Phenol hydratase | NADPH + Salicyl + Oxygen + H+ => H2O + NADP+ + 2,3-dihydroxybenzyl alcohol | cytosol | 1.14.13.7 | G_RTMO06191 | -

Genes: G_RTMO02306, G_RTMO01898, G_RTMO06188, G_RTMO06191

Subsystem: 00623 - Toluene degradation